Thiamine metabolism in Staphylococcus aureus subsp aureus JH1
Subsystem of AGORA2 Staphylococcus aureus subsp aureus JH1, a genome-scale metabolic model of Staphylococcus aureus subsp aureus JH1, version 2.01. It holds 12 reactions and 9 genes.

1. 4-amino-5-hydroxymethyl-2-methylpyrimidine synthetase (AHMMPS)
   5-amino-1-(5-phospho-D-ribosyl)imidazole + H2O => 4-Amino-5-hydroxymethyl-2-methylpyrimidine + glycolaldehyde + 0.5 O2 + phosphate  (cytosol)
   MetaNetX MNXR80464

2. hydroxymethylpyrimidine kinase (ATP) (HMPK1), EC 2.7.1.49
   4-Amino-5-hydroxymethyl-2-methylpyrimidine + ATP => 4-Amino-2-methyl-5-phosphomethylpyrimidine + ADP + H+  (cytosol)
   Genes: SAURJH1_RS11570
   MetaNetX MNXR2985

3. phosphomethylpyrimidine kinase (PMPK), EC 2.7.4.7
   4-Amino-2-methyl-5-phosphomethylpyrimidine + ATP => 2-Methyl-4-amino-5-hydroxymethylpyrimidine diphosphate + ADP  (cytosol)
   Genes: 359787.11.2215_18.peg
   MetaNetX MNXR69768

4. thiamine-phosphate diphosphorylase (TMPPP), EC 2.5.1.3
   2-Methyl-4-amino-5-hydroxymethylpyrimidine diphosphate + 4-Methyl-5-(2-phosphoethyl)-thiazole + H+ => Diphosphate + Thiamin monophosphate  (cytosol)
   Genes: SAURJH1_RS11560
   MetaNetX MNXR55960

5. Thiamin Phosphatase (THMP), EC 3.1.3.1, 3.1.3.100, 3.1.3.2
   H2O + Thiamin monophosphate => phosphate + Thiamin  (cytosol)
   KEGG R02135; MetaNetX MNXR104823

6. Thiamin Pyrophosphokinase (Ec 2.7.6.2) (TMDPK)
   ATP + Thiamin => AMP + H+ + Thiamine diphosphate  (cytosol)
   Genes: SAURJH1_RS06820
   KEGG R00619; MetaNetX MNXR104886

7. thiaminase (TMN), EC 3.5.99.2
   H2O + Thiamin => 4-Amino-5-hydroxymethyl-2-methylpyrimidine + 4-Methyl-5-(2-hydroxyethyl)-thiazole + H+  (cytosol)
   Genes: SAURJH1_RS11575
   MetaNetX MNXR5106

8. hydroxyethylthiazole kinase (HETZK), EC 2.7.1.50
   4-Methyl-5-(2-hydroxyethyl)-thiazole + ATP => 4-Methyl-5-(2-phosphoethyl)-thiazole + ADP + H+  (cytosol)
   Genes: SAURJH1_RS11565
   MetaNetX MNXR2946

9. Thiamine-phosphate diphosphorylase (TMPPP_1)
   2-Methyl-4-amino-5-hydroxymethylpyrimidine diphosphate + 4-Methyl-5-[2-(phosphonooxy)ethyl]-1,3-thiazole-2-carboxylate + 2 H+ <=> CO2 + Diphosphate + Thiamin monophosphate  (cytosol)
   Genes: 359787.11.2213_5.peg

10. 4-amino-2-methyl-5-phosphomethylpyrimidine synthetase (AMPMS2)
   5-amino-1-(5-phospho-D-ribosyl)imidazole + H2O + NAD+ => 4-Amino-2-methyl-5-phosphomethylpyrimidine + 2 Formate + 3 H+ + NADH  (cytosol)
   MetaNetX MNXR68362

11. tRNA uracil 4-sulfurtransferase (THII)
   Adenylyl-[ThiS protein] + S-sulfanylcysteine-[IscS protein] + NADPH <=> AMP + HS-[IscS protein] + NADP+ + Thiocarboxy-[ThiS protein]  (cytosol)
   Genes: 359787.11.1849_21.peg

12. thiazole phosphate synthesis (THZPSN)
   ATP + L-cysteine + 1-deoxy-D-xylulose 5-phosphate + L-tyrosine => 4-Hydroxy-benzyl alcohol + 4-Methyl-5-(2-phosphoethyl)-thiazole + L-alanine + AMP + CO2 + H2O + H+ + Diphosphate  (cytosol)
   Genes: unknown genes and SAURJH1_RS08955 and unknown genes
   MetaNetX MNXR69971

Genes: SAURJH1_RS11565, SAURJH1_RS11570, 359787.11.2215_18.peg, 359787.11.1849_21.peg, SAURJH1_RS08955, SAURJH1_RS06820, SAURJH1_RS11575, SAURJH1_RS11560, 359787.11.2213_5.peg